Nucleotide Metabolism in an organism or community that the file does not name
Subsystem of YH_bin_32_pep (JianfengLiu1/Biohydrogen_GEMs_iMeta), a genome-scale metabolic model of an organism or community that the file does not name. It holds 29 reactions and 7 genes.
The model file names no subsystems; reactions are grouped by the subsystem or pathway that their identifiers have in BiGG, VMH, KEGG or MetaCyc, so a group may be only a fragment of its pathway.

- AMP + Inorganic triphosphate <-> ADP + Diphosphate in the cytosol. Adenylate kinase (Inorganic triphosphate) (EC 2.7.4.3), encoded by YH_bin_32_GM000496. MetaNetX MNXR95451.
- AMP + Inorganic triphosphate <-> ADP + Diphosphate in the cytosol. Adenylate kinase (Inorganic triphosphate), encoded by YH_bin_32_GM000496.
- Cytidine + DTTP <-> CMP + DTDP + H+ in the cytosol. DTTP cytidine 5'-phosphotransferase, encoded by YH_bin_32_GM002285.
- DTTP + NAD+ <-> DTDP + H+ + NADP+ in the cytosol. NAD kinase dTTP, no gene assigned.
- ATP + Ammonium + UTP -> ADP + CTP + 2 H+ + Phosphate in the cytosol. CTP synthase  NH3 (EC 6.3.4.2), encoded by YH_bin_32_GM000915 or YH_bin_32_GM000916. Rhea 16597, 16598; KEGG R00571; MetaNetX MNXR96944.
- ATP + Cytidine -> ADP + CMP + H+ in the cytosol. Cytidine kinase (ATP), encoded by YH_bin_32_GM002285.
- Cytidine + GTP -> CMP + GDP + H+ in the cytosol. Cytidine kinase (GTP), encoded by YH_bin_32_GM002285.
- Cytidine + DGTP <-> CMP + DGDP + H+ in the cytosol. Cytidylate kinase (dCMP,dGTP), encoded by YH_bin_32_GM002285.
- Cytidine + DATP -> CMP + DADP + H+ in the cytosol. DATP cytidine 5'-phosphotransferase, encoded by YH_bin_32_GM002285.
- ATP + Deoxyadenosine -> ADP + DAMP + H+ in the cytosol. Deoxyadenosine kinase, encoded by YH_bin_32_GM002237.
- DATP + Uridine -> DADP + UMP + H+ in the cytosol. DATP uridine 5'-phosphotransferase, encoded by YH_bin_32_GM002285.
- Cytidine + DCTP -> CMP + DCDP + H+ in the cytosol. DCTP cytidine 5'-phosphotransferase, encoded by YH_bin_32_GM002285.
- ATP + Deoxyguanosine -> ADP + DGMP + H+ in the cytosol. ATP deoxyguanosine 5'-phosphotransferase, encoded by YH_bin_32_GM002237.
- DGTP + Uridine -> DGDP + UMP + H+ in the cytosol. DGTP uridine 5'-phosphotransferase, encoded by YH_bin_32_GM002285.
- DTTP + Uridine -> DTDP + UMP + H+ in the cytosol. DTTP uridine 5'-phosphotransferase, encoded by YH_bin_32_GM002285.
- Cytidine + DUTP -> CMP + DUDP + H+ in the cytosol. DUTP cytidine 5'-phosphotransferase, encoded by YH_bin_32_GM002285.
- Deoxyuridine + Phosphate <-> 2-Deoxy-D-ribose 1-phosphate + Uracil in the cytosol. Deoxyuridine phosphorylase, encoded by YH_bin_32_GM001625.
- DUTP + Uridine -> DUDP + UMP + H+ in the cytosol. DUTP uridine 5'-phosphotransferase, encoded by YH_bin_32_GM002285.
- ATP + L-Glutamate + TRNA (Glu) -> AMP + L-Glutamyl-tRNA(Glu) + Diphosphate in the cytosol. Glutamyl-tRNA synthetase, encoded by YH_bin_32_GM000781.
- Phosphate + Xanthosine <-> Alpha-D-Ribose 1-phosphate + Xanthine in the cytosol. Purine-nucleoside phosphorylase (Xanthosine), no gene assigned.
- Cytidine + Phosphate <-> Cytosine + Alpha-D-Ribose 1-phosphate in the cytosol. Pyrimidine-nucleoside phosphorylase (cytosine), encoded by YH_bin_32_GM001625.
- Phosphate + Uridine -> Alpha-D-Ribose 1-phosphate + Uracil in the cytosol. Pyrimidine-nucleoside phosphorylase (uracil), encoded by YH_bin_32_GM001625.
- Cytidine + UTP -> CMP + UDP + H+ in the cytosol. UTP cytidine 5'-phosphotransferase, encoded by YH_bin_32_GM002285.
- DCTP + Uridine -> DCDP + UMP + H+ in the cytosol. DCTP uridine 5'-phosphotransferase, encoded by YH_bin_32_GM002285.
- Uridine + UTP -> UDP + UMP + H+ in the cytosol. UTP uridine 5'-phosphotransferase, encoded by YH_bin_32_GM002285.
- ATP + Uridine -> ADP + UMP + H+ in the cytosol. Uridine kinase (ATP:Uridine), encoded by YH_bin_32_GM002285.
- GTP + Uridine -> GDP + UMP + H+ in the cytosol. Uridine kinase (GTP:Uridine), encoded by YH_bin_32_GM002285.
- ITP + Uridine -> IDP + UMP + H+ in the cytosol. Uridine kinase (ITP:Uridine), encoded by YH_bin_32_GM002285.
- (S)-Dihydroorotate + NAD+ -> H+ + NADH + Orotate in the cytosol. Dihydoorotic acid dehydrogenase NAD, no gene assigned.